# Thiamine metabolism - Helicobacter pylori Shi112
KEGG pathway hhp00730
Organism: Helicobacter pylori Shi112 (Prokaryotes > Bacteria > Campylobacterota > Helicobacter)
Genes are placed on KEGG's reference pathway by orthology. The organism may not use every step.
Class: Metabolism > Metabolism of cofactors and vitamins

## Thiamine salvage pathway, HMP/HET => TMP (module M00899, complete in this genome)
1) 5-(2-Hydroxyethyl)-4-methylthiazole => 4-Methyl-5-(2-phosphooxyethyl)thiazole. ATP + 5-(2-Hydroxyethyl)-4-methylthiazole <=> ADP + 4-Methyl-5-(2-phosphooxyethyl)thiazole (R04448, EC 2.7.1.50). Catalysed by hydroxyethylthiazole kinase: HPSH112_02760.
2) New starting compound: 4-Amino-5-hydroxymethyl-2-methylpyrimidine => 4-Amino-2-methyl-5-(phosphooxymethyl)pyrimidine. ATP + 4-Amino-5-hydroxymethyl-2-methylpyrimidine <=> ADP + 4-Amino-2-methyl-5-(phosphooxymethyl)pyrimidine (R03471, EC 2.7.1.49). Catalysed by hydroxymethylpyrimidine/phosphomethylpyrimidine kinase: HPSH112_02765.
3) 4-Amino-2-methyl-5-(phosphooxymethyl)pyrimidine => 4-Amino-5-hydroxymethyl-2-methylpyrimidine diphosphate. ATP + 4-Amino-2-methyl-5-(phosphooxymethyl)pyrimidine <=> ADP + 4-Amino-5-hydroxymethyl-2-methylpyrimidine diphosphate (R04509, EC 2.7.4.7). Catalysed by hydroxymethylpyrimidine/phosphomethylpyrimidine kinase: HPSH112_02765.
4) 4-Amino-5-hydroxymethyl-2-methylpyrimidine diphosphate + 4-Methyl-5-(2-phosphooxyethyl)thiazole => Thiamin monophosphate. 4-Amino-5-hydroxymethyl-2-methylpyrimidine diphosphate + 4-Methyl-5-(2-phosphooxyethyl)thiazole <=> Diphosphate + Thiamin monophosphate (R03223, EC 2.5.1.3). Catalysed by thiamine-phosphate pyrophosphorylase: thiE (HPSH112_02770).

## Further reactions
* 4-Amino-5-hydroxymethyl-2-methylpyrimidine diphosphate + 2-(2-Carboxy-4-methylthiazol-5-yl)ethyl phosphate => Thiamin monophosphate. 4-Amino-5-hydroxymethyl-2-methylpyrimidine diphosphate + 2-(2-Carboxy-4-methylthiazol-5-yl)ethyl phosphate <=> Thiamin monophosphate + Diphosphate + CO2 (R10712, EC 2.5.1.3). Catalysed by thiamine-phosphate pyrophosphorylase: thiE.
* Thiamine => Thiamin diphosphate. ATP + Thiamine <=> AMP + Thiamin diphosphate (R00619, EC 2.7.6.2). Catalysed by thiamine pyrophosphokinase: HPSH112_06465.
* Thiamin diphosphate => Thiamin triphosphate. Thiamin diphosphate + ADP <=> Thiamin triphosphate + AMP (R11319, EC 2.7.4.3). Catalysed by adenylate kinase: adk (HPSH112_03935).
* Thiamine => 4-Amino-5-hydroxymethyl-2-methylpyrimidine + 5-(2-Hydroxyethyl)-4-methylthiazole. Thiamine + H2O <=> 4-Amino-5-hydroxymethyl-2-methylpyrimidine + 5-(2-Hydroxyethyl)-4-methylthiazole + H+ (R02133, EC 3.5.99.2). Catalysed by thiaminase (transcriptional activator TenA): HPSH112_06455.
* 4-Amino-5-aminomethyl-2-methylpyrimidine => 4-Amino-5-hydroxymethyl-2-methylpyrimidine. 4-Amino-5-aminomethyl-2-methylpyrimidine + H2O <=> 4-Amino-5-hydroxymethyl-2-methylpyrimidine + Ammonia (R09993, EC 3.5.99.2). Catalysed by thiaminase (transcriptional activator TenA): HPSH112_06455.
* D-Glyceraldehyde 3-phosphate + Pyruvate => 1-Deoxy-D-xylulose 5-phosphate. Pyruvate + D-Glyceraldehyde 3-phosphate <=> 1-Deoxy-D-xylulose 5-phosphate + CO2 (R05636, EC 2.2.1.7). Catalysed by 1-deoxy-D-xylulose-5-phosphate synthase: HPSH112_02025.
* [Enzyme]-cysteine + L-Cysteine => [Enzyme]-S-sulfanylcysteine. [Enzyme]-cysteine + L-Cysteine <=> [Enzyme]-S-sulfanylcysteine + L-Alanine (R07460, EC 2.8.1.7). Catalysed by cysteine desulfurase: HPSH112_01160.

## Modules complete in this genome
* Thiamine salvage pathway, HMP/HET => TMP (M00899)
